Arginine and proline metabolism in Bacteroides thetaiotaomicron VPI-5482
Subsystem of BT (mendessoares/MMinte), a genome-scale metabolic model of Bacteroides thetaiotaomicron VPI-5482. It holds 27 reactions and 35 genes.
The model file names no subsystems; reactions are grouped by the subsystem or pathway that their identifiers have in BiGG, VMH, KEGG or MetaCyc, so a group may be only a fragment of its pathway.

1. acetylornithine deacetylase (ACODA), EC 3.5.1.14, 3.5.1.16
   N2-Acetyl-L-ornithine + H2O → Acetate + Ornithine  (cytosol)
   Genes: BT_3549

2. putative succinylornithine synthesis (hypothetical reaction) (HYPSUCORNS)
   Ornithine + Succinate → H2O + N2-Succinyl-L-ornithine  (cytosol)

3. N-succinyl-L-ornithine transcarbamylase (SUCORNTC)
   Carbamoyl phosphate + N2-Succinyl-L-ornithine → Phosphate + succitr-L  (cytosol)
   Genes: BT_3717

4. N-succinyl-L-citrulline desuccinylase (spontaneous) (SUCCITRDSs)
   H2O + succitr-L → citr-L + H+ + Succinate  (cytosol)

5. ornithine transaminase (ORNTA), EC 2.6.1.13
   2-Oxoglutarate + Ornithine → glu-L + L-Glutamate 5-semialdehyde  (cytosol)
   Genes: BT_3758

6. N-acetylglutamate synthase (ACGS), EC 2.3.1.1
   Acetyl-CoA + glu-L → N-Acetyl-L-glutamate + CoA + H+  (cytosol)

7. acetylglutamate kinase (ACGK), EC 2.7.2.8
   N-Acetyl-L-glutamate + ATP C10H12N5O13P3 → N-Acetyl-L-glutamyl 5-phosphate + ADP C10H12N5O10P2  (cytosol)
   Genes: BT_3395

8. N-acetyl-g-glutamyl-phosphate reductase (AGPR), EC 1.2.1.38
   N-Acetyl-L-glutamate 5-semialdehyde + NADP+ + Phosphate ⇌ N-Acetyl-L-glutamyl 5-phosphate + H+ + NADPH  (cytosol)
   Genes: BT_3759

9. acetylornithine transaminase (ACOTA), EC 2.6.1.11
   N2-Acetyl-L-ornithine + 2-Oxoglutarate ⇌ N-Acetyl-L-glutamate 5-semialdehyde + glu-L  (cytosol)
   Genes: BT_3758

10. glutamate 5-kinase (GLU5K), EC 2.7.2.11
   ATP C10H12N5O13P3 + glu-L → ADP C10H12N5O10P2 + L-Glutamate 5-phosphate  (cytosol)
   Genes: BT_3719

11. glutamate-5-semialdehyde dehydrogenase (G5SD), EC 1.2.1.41
   L-Glutamate 5-phosphate + H+ + NADPH → L-Glutamate 5-semialdehyde + NADP+ + Phosphate  (cytosol)
   Genes: BT_3718

12. L-glutamate 5-semialdehyde dehydratase (spontaneous) (G5SADs)
   L-Glutamate 5-semialdehyde ⇌ 1-Pyrroline-5-carboxylate + H2O + H+  (cytosol)

13. 1-pyrroline-5-carboxylate dehydrogenase (P5CD), EC 1.2.1.88, 1.5.1.12
   1-Pyrroline-5-carboxylate + 2 H2O + NAD+ → glu-L + H+ + NADH  (cytosol)
   Genes: BT_3115

14. L-ProlineNADP+ 5-oxidoreductase (P5CRyr)
   NADP+ + pro-L ⇌ 1-Pyrroline-5-carboxylate + 2 H+ + NADPH  (cytosol)
   Genes: BT_1902 or BT_3757

15. aminopeptidase (pro-gly) (AMPTASEPG)
   H2O + L-Prolinylglycine → Glycine + pro-L  (cytosol)
   Genes: BT_3464 or BT_3926 or BT_3996 or BT_0149 or BT_4193 or BT_3254 or BT_1260 or BT_1261 or BT_1314

16. L-ProlineNAD+ 5-oxidoreductase (PRO1x), EC 1.5.1.2, 1.5.99.8
   NAD+ + pro-L → 1-Pyrroline-5-carboxylate + 2 H+ + NADH  (cytosol)
   Genes: BT_1902 or BT_3757

17. Proline dehydrogenase (PROD2), EC 1.5.-.-, 1.5.99.8
   FAD + pro-L → 1-Pyrroline-5-carboxylate + FADH2 + H+  (cytosol)
   Genes: BT_3115

18. argininosuccinate lyase (ARGSL), EC 4.3.2.1
   N(omega)-(L-Arginino)succinate ⇌ arg-L + Fumarate  (cytosol)
   Genes: BT_3733

19. arginine decarboxylase (ARGDC), EC 4.1.1.19
   arg-L + H+ → Agmatine + CO2  (cytosol)
   Genes: BT_3394

20. Agmantine deiminase (AGMD)
   Agmatine + H2O → ncptrc + Ammonium  (cytosol)
   Genes: BT_0876

21. N-Carbamoylputrescine amidase (NCPTRCA)
   H2O + 2 H+ + ncptrc → CO2 + Ammonium + Putrescine  (cytosol)
   Genes: BT_0875

22. carbamoyl-phosphate synthase (glutamine-hydrolysing) (CBPS), EC 6.3.5.5
   2 ATP C10H12N5O13P3 + gln-L + H2O + Bicarbonate → 2 ADP C10H12N5O10P2 + Carbamoyl phosphate + glu-L + 2 H+ + Phosphate  (cytosol)
   Genes: BT_0556 and BT_0557 and BT_3866

23. L-erythro-4-Hydroxyglutamate:2-oxoglutarate aminotransferase (EHGLAT), EC 2.6.1.23
   2-Oxoglutarate + L erythro 4 Hydroxyglutamate C5H8NO5 → 4 Hydroxy 2 oxoglutarate C5H4O6 + glu-L  (cytosol)
   Genes: BT_0666 or BT_1077 or BT_1476 or BT_2415 or BT_3375 or BT_3720 or BT_3935

24. methylthioadenosine nucleosidase (MTAN), EC 3.2.2.16, 3.2.2.9
   5-Methylthioadenosine + H2O → 5-Methylthio-D-ribose + Adenine  (cytosol)
   Genes: BT_4451

25. Proline dehydrogenase (trans-4-Hydroxy-L-proline) (PROD3)
   4hpro-LT + FAD ⇌ L 1 Pyrroline 3 hydroxy 5 carboxylate C5H6NO3 + FADH2 + H+  (cytosol)
   Genes: BT_3115

26. Spermidine acetyltransferase (SPMDAT1), EC 2.3.1.57
   Acetyl-CoA + Spermidine → N1-Acetylspermidine + CoA + H+  (cytosol)
   Genes: BT_1079

27. Spermidine acetyltransferase (N8) (SPMDAT2), EC 2.3.1.57, 2.6.1.29
   Acetyl-CoA + Spermidine → CoA + H+ + N8-Acetylspermidine  (cytosol)
   Genes: BT_1079